One subsystem of EMBL GEMs Alloprevotella tannerae ATCC 51259, a genome-scale metabolic model of Alloprevotella tannerae ATCC 51259: 21 reactions and 9 genes.
The model file names no subsystems; reactions are grouped by the subsystem or pathway that their identifiers have in BiGG, VMH, KEGG or MetaCyc, so a group may be only a fragment of its pathway.

1. Calcium / sodium antiporter (1:1)
   Calcium [cytosol] + Sodium [periplasm] <-> Sodium [cytosol] + Calcium [periplasm]
   Genes: GCWU000325_RS05915

2. Cadmium (+2) transport in via permease (no H+)
   Cadmium [periplasm] -> Cadmium [cytosol]

3. Chloride transport out via proton antiport (2:1) (periplasm)
   H+ [cytosol] + 2 Chloride [periplasm] -> 2 Chloride [cytosol] + H+ [periplasm]
   Genes: WP_040599703.1

4. Cobalt transport in via permease (no H+)
   Co2+ [periplasm] -> Co2+ [cytosol]

5. Copper transport in via permease (no H+)
   Cu2+ [periplasm] -> Cu2+ [cytosol]

6. Iron (II) transport via ABC system (periplasm)
   ATP [cytosol] + H2O [cytosol] + Fe2+ [periplasm] -> ADP [cytosol] + Fe2+ [cytosol] + H+ [cytosol] + Phosphate [cytosol]
   Genes: era

7. Fe-enterobactin transport via ABC system (periplasm), EC 3.6.3.34
   ATP [cytosol] + H2O [cytosol] + Fe-enterobactin [periplasm] -> ADP [cytosol] + Fe-enterobactin [cytosol] + H+ [cytosol] + Phosphate [cytosol]

8. Fe-enterobactin reduction (Fe(III)-unloading)
   Flavin adenine dinucleotide reduced + 2 Fe-enterobactin -> 2 Enterochelin + Flavin adenine dinucleotide oxidized + 2 Fe2+ + 2 H+  (cytosol)

9. Enterochelin transport (secretion periplasm)
   Enterochelin [periplasm] + H+ [periplasm] -> H+ [cytosol] + Enterochelin [extracellular space]

10. Magnesium (Mg+2) ABC transporter (ubtake, periplasm), EC 3.6.3.2
   ATP [cytosol] + H2O [cytosol] + Magnesium [periplasm] -> ADP [cytosol] + H+ [cytosol] + Magnesium [cytosol] + Phosphate [cytosol]
   Genes: GCWU000325_RS06675

11. Sodium transport out via proton antiport (cytoplasm to periplasm)
   Sodium [cytosol] + H+ [periplasm] -> H+ [cytosol] + Sodium [periplasm]
   Genes: GCWU000325_RS02800

12. Ammonia reversible transport (periplasm)
   Ammonium [periplasm] <-> Ammonium [cytosol]
   Genes: none (spontaneous)

13. Salmochelin S4 Fe III transport via ABC system periplasm
   ATP [cytosol] + H2O [cytosol] + Salmochelin-S4-Fe-III [periplasm] -> ADP [cytosol] + H+ [cytosol] + Phosphate [cytosol] + Salmochelin-S4-Fe-III [cytosol]

14. Salmochelin S4 Fe III reduction Fe III unloading
   Flavin adenine dinucleotide reduced + 2 Salmochelin-S4-Fe-III -> Flavin adenine dinucleotide oxidized + 2 Fe2+ + 2 H+ + 2 Salmochelin-S4  (cytosol)

15. Salmochelin S4 transport secretion periplasm
   H+ [periplasm] + Salmochelin-S4 [periplasm] -> H+ [cytosol] + Salmochelin-S4 [extracellular space]

16. Sulfate transport in via proton symport (periplasm to cytoplasm)
   H+ [periplasm] + Sulfate [periplasm] -> H+ [cytosol] + Sulfate [cytosol]

17. Zinc (Zn+2) ABC transporter, efflux (periplasm), EC 3.6.3.5
   ATP [cytosol] + H2O [cytosol] + Zinc [cytosol] -> ADP [cytosol] + H+ [cytosol] + Phosphate [cytosol] + Zinc [periplasm]
   Genes: WP_006254935.1

18. Potassium transport in via proton symport (periplasm)
   H+ [periplasm] + Potassium [periplasm] -> H+ [cytosol] + Potassium [cytosol]
   Genes: trkA or (GCWU000325_RS00760 and trkA)

19. Potassium transport out via proton antiport (periplasm)
   Potassium [cytosol] + H+ [periplasm] -> H+ [cytosol] + Potassium [periplasm]
   Genes: GCWU000325_RS01915

20. Nitrite transport in via proton symport, reversible (periplasm)
   H+ [periplasm] + Nitrite [periplasm] <-> H+ [cytosol] + Nitrite [cytosol]

21. Nitrate transport in via nitrite antiport (periplasm)
   Nitrite [cytosol] + Nitrate [periplasm] -> Nitrate [cytosol] + Nitrite [periplasm]

Subsystem: Inorganic Ion Transport and Metabolism